One subsystem of v4.1.2 (Halion1/dFBA-Y.lipo), a genome-scale metabolic model of Yarrowia lipolytica: 23 reactions and 26 genes.

1. galactokinase, EC 2.7.1.6
   ATP + D-galactose → ADP + alpha-D-galactose 1-phosphate + H+  (cytoplasm)
   Genes: YALI0C13090g
   KEGG R01092
   Note: Reaction included due to orthology and bidirectional BLAST with S. cerevisiae gene, added by getModelFromHomology

2. galactose-1-phosphate uridylyltransferase, EC 2.7.7.12
   alpha-D-galactose 1-phosphate + H+ + UTP → diphosphate + UDP-D-galactose  (cytoplasm)
   Genes: YALI0F23947g
   KEGG R00502
   Note: Reaction included due to orthology and bidirectional BLAST with S. cerevisiae gene, added by getModelFromHomology

3. UDPglucose 4-epimerase, EC 5.1.3.2, 5.1.3.3
   UDP-D-glucose ⇌ UDP-D-galactose  (cytoplasm)
   Genes: YALI0E26829g
   Note: Reaction included due to orthology and bidirectional BLAST with S. cerevisiae gene, added by getModelFromHomology

4. UDPglucose--hexose-1-phosphate uridylyltransferase, EC 2.7.7.12
   alpha-D-galactose 1-phosphate + UDP-D-glucose ⇌ D-glucose 1-phosphate + UDP-D-galactose  (cytoplasm)
   Genes: YALI0F23947g
   KEGG R00955
   Note: Reaction included due to orthology and bidirectional BLAST with S. cerevisiae gene, added by getModelFromHomology

5. phosphoglucomutase, EC 5.4.2.2
   D-glucose 6-phosphate ⇌ D-glucose 1-phosphate  (cytoplasm)
   Genes: YALI0E02090g
   Evidence: PMID 18042468, 8119301
   KEGG R08639
   Note: Reaction included due to orthology and bidirectional BLAST with S. cerevisiae gene, added by getModelFromHomology

6. UTP-glucose-1-phosphate uridylyltransferase, EC 2.7.7.9
   D-glucose 1-phosphate + H+ + UTP ⇌ diphosphate + UDP-D-glucose  (cytoplasm)
   Genes: YALI0A02310g
   Evidence: PMID 7588797
   KEGG R00289
   Note: Reaction included due to orthology and bidirectional BLAST with S. cerevisiae gene, added by getModelFromHomology

7. hexokinase (D-fructose:ATP), EC 2.7.1.1
   ATP + D-fructose → ADP + D-fructose 6-phosphate + H+  (cytoplasm)
   Genes: YALI0B22308g
   KEGG R00760
   Note: Reaction included due to bidirectional BLAST with S. cerevisiae gene, added by getModelFromHomology

8. glucose-6-phosphate isomerase, EC 5.3.1.9
   D-glucose 6-phosphate ⇌ D-fructose 6-phosphate  (cytoplasm)
   Genes: YALI0F07711g
   Evidence: PMID 8435847
   KEGG R00771
   Note: Reaction included due to orthology and bidirectional BLAST with S. cerevisiae gene, added by getModelFromHomology

9. glutamine-fructose-6-phosphate transaminase, EC 2.6.1.16
   D-fructose 6-phosphate + L-glutamine → alpha-D-glucosamine 6-phosphate + L-glutamate  (cytoplasm)
   Genes: YALI0B21428g
   Evidence: PMID 2656689
   KEGG R00768
   Note: Reaction included due to orthology and bidirectional BLAST with S. cerevisiae gene, added by getModelFromHomology

10. N-acetylglucosamine-6-phosphate synthase, EC 2.3.1.4
   acetyl-CoA + alpha-D-glucosamine 6-phosphate ⇌ CoA + H+ + N-acetyl-D-glucosamine 6-phosphate  (cytoplasm)
   Genes: YALI0D20152g
   Evidence: PMID 9867860
   KEGG R02058
   Note: Identified by MENECO to produce biomass components

11. phosphoacetylglucosamine mutase, EC 5.4.2.3
   N-acetyl-D-glucosamine 6-phosphate ⇌ N-acetyl-alpha-D-glucosamine 1-phosphate  (cytoplasm)
   Genes: YALI0E29579g
   Evidence: PMID 8174553
   KEGG R08193
   Note: Reaction included due to orthology and bidirectional BLAST with S. cerevisiae gene, added by getModelFromHomology

12. UDP-N-acetylglucosamine diphosphorylase, EC 2.7.7.23
   H+ + N-acetyl-alpha-D-glucosamine 1-phosphate + UTP ⇌ diphosphate + UDP-N-acetyl-alpha-D-glucosamine  (cytoplasm)
   Genes: YALI0E03146g
   Evidence: PMID 16408321
   KEGG R00416
   Note: Reaction included due to orthology and bidirectional BLAST with S. cerevisiae gene, added by getModelFromHomology

13. chitin synthase, EC 2.4.1.16
   UDP-N-acetyl-alpha-D-glucosamine → chitin + H+ + UDP  (cytoplasm)
   Genes: YALI0B16324g or YALI0C24354g or YALI0D03179g or YALI0D25938g or YALI0E10417g or YALI0E22198g or YALI0F28655g
   Evidence: PMID 16408321
   KEGG R02335

14. chitin deacetylase, EC 3.5.1.41
   chitin [cytoplasm] + H2O [cytoplasm] → acetate [cytoplasm] + chitosan [cell envelope] + H+ [cytoplasm]
   Genes: YALI0F30833g
   KEGG R02333
   Note: Reaction included due to orthology and bidirectional BLAST with S. cerevisiae gene, added by getModelFromHomology

15. N-Acetyl-D-glucosamine-6-phosphate amidohydrolase, EC 3.5.1.25
   H2O + N-acetyl-D-glucosamine 6-phosphate → acetate + alpha-D-glucosamine 6-phosphate  (cytoplasm)
   Genes: YALI0E20163g
   Note: Reaction included from KEGG

16. phosphoglucosamine mutase, EC 5.4.2.3
   alpha-D-glucosamine 1-phosphate ⇌ alpha-D-glucosamine 6-phosphate  (cytoplasm)
   Genes: YALI0E29579g
   Evidence: PMID 8174553
   KEGG R02060
   Note: Reaction included due to orthology and bidirectional BLAST with S. cerevisiae gene, added by getModelFromHomology

17. mannose-6-phosphate isomerase, EC 5.3.1.8
   D-mannose 6-phosphate ⇌ D-fructose 6-phosphate  (cytoplasm)
   Genes: YALI0B18348g
   KEGG R00772
   Note: Reaction included due to orthology and bidirectional BLAST with S. cerevisiae gene, added by getModelFromHomology

18. hexokinase (D-glucose:ATP), EC 2.7.1.1, 2.7.1.2
   ATP + D-glucose → ADP + D-glucose 6-phosphate + H+  (cytoplasm)
   Genes: YALI0B22308g or YALI0E15488g
   Evidence: PMID 6394965
   KEGG R00299
   Note: Reaction included due to bidirectional BLAST with S. cerevisiae gene, added by getModelFromHomology

19. hexokinase (D-mannose:ATP), EC 2.7.1.1
   ATP + D-mannose → ADP + D-mannose 6-phosphate + H+  (cytoplasm)
   Genes: YALI0B22308g
   KEGG R01326
   Note: Reaction included due to bidirectional BLAST with S. cerevisiae gene, added by getModelFromHomology

20. phosphomannomutase, EC 5.4.2.8
   D-mannose 1-phosphate ⇌ D-mannose 6-phosphate  (cytoplasm)
   Genes: YALI0D13112g
   KEGG R01818
   Note: Reaction included due to bidirectional BLAST with S. cerevisiae gene, added by getModelFromHomology

21. mannose-1-phosphate guanylyltransferase, EC 2.7.7.13
   D-mannose 1-phosphate + GTP + H+ → diphosphate + GDP-alpha-D-mannose  (cytoplasm)
   Genes: YALI0C06490g
   KEGG R00885
   Note: Reaction included due to orthology and bidirectional BLAST with S. cerevisiae gene, added by getModelFromHomology

22. phosphopentomutase, EC 5.4.2.2, 5.4.2.7
   alpha-D-ribose 1-phosphate ⇌ ribose-5-phosphate  (cytoplasm)
   Genes: YALI0E02090g or YALI0E02244g
   Note: Reaction included due to orthology and bidirectional BLAST with S. cerevisiae gene, added by getModelFromHomology

23. ATP:D-glucosamine 6-phosphotransferase, EC 2.7.1.1
   ATP + D-glucosamine → ADP + alpha-D-glucosamine 6-phosphate + H+  (cytoplasm)
   Genes: YALI0B22308g or YALI0E15488g or YALI0E20207g
   Note: Reaction included from KEGG

Subsystem: Amino sugar and nucleotide sugar metabolism